# Homologous recombination - Streptomyces sp. SAT1
KEGG pathway strt03440
Organism: Streptomyces sp. SAT1 (Prokaryotes > Bacteria > Actinomycetota > Streptomyces)
The steps and any description are KEGG's general ones. This genome's genes are matched to them by orthology.
Class: Genetic Information Processing > Replication and repair

Homologous recombination (HR) is essential for the accurate repair of DNA double-strand breaks (DSBs), potentially lethal lesions. HR takes place in the late S-G2 phase of the cell cycle and involves the generation of a single-stranded region of DNA, followed by strand invasion, formation of a Holliday junction, DNA synthesis using the intact strand as a template, branch migration and resolution. It is investigated that RecA/Rad51 family proteins play a central role. The breast cancer susceptibility protein Brca2 and the RecQ helicase BLM (Bloom syndrome mutated) are tumor suppressors that maintain genome integrity, at least in part, through HR.

## Genes
A8713_05210: Holliday junction DNA helicase RuvB [K03551; EC 5.6.2.4]
A8713_05215: Holliday junction DNA helicase RuvA [K03550]
A8713_05220: crossover junction endodeoxyribonuclease RuvC [K01159; EC 3.1.21.10]
A8713_05290: DNA polymerase III subunit epsilon [K02342; EC 2.7.7.7]
A8713_06710: DNA polymerase III subunit epsilon [K02342; EC 2.7.7.7]
A8713_07445: DNA polymerase I [K02335; EC 2.7.7.7]
A8713_07740: DNA polymerase III subunit alpha [K02337; EC 2.7.7.7]
A8713_09755: DNA repair protein RecO [K03584]
A8713_10025: DNA polymerase III subunit delta [K02340; EC 2.7.7.7]
A8713_10665: single-stranded DNA-binding protein [K03111]
A8713_10885: helicase [K03581; EC 3.1.11.5]
A8713_14990: hypothetical protein [K02343; EC 2.7.7.7]
A8713_15615: single-stranded DNA-binding protein [K03111]
A8713_15750: DNA polymerase III subunit beta [K02338; EC 2.7.7.7]
A8713_15760: DNA replication/repair protein RecF [K03629]
A8713_16870: recombination protein RecR [K06187]
A8713_17195: DNA polymerase III subunit delta' [K02341; EC 2.7.7.7]
A8713_22725: ATP-dependent DNA helicase RecG [K03655; EC 5.6.2.4]
A8713_23650: recombinase RecA [K03553]
A8713_25330: DNA polymerase III subunit epsilon [K02342; EC 2.7.7.7]
